One subsystem of . (ModelSEED/MicrobiomeNotebooks), a genome-scale metabolic model of an organism or community that the file does not name: 10 reactions and 15 genes.
The model file names no subsystems; reactions are grouped by the subsystem or pathway that their identifiers have in BiGG, VMH, KEGG or MetaCyc, so a group may be only a fragment of its pathway.

reaction | equation | compartment | EC | gene rule | PMID
Pyruvate:carbon-dioxide ligase (ADP-forming) | ATP + Pyruvate + H2CO3 <=> ADP + Phosphate + Oxaloacetate + H+ | cytosol | 6.4.1.1 | MHBJAE_11725 | -
(S)-malate:NAD+ oxidoreductase | NAD + L-Malate <=> NADH + Oxaloacetate + H+ | cytosol | 1.1.1.299, 1.1.1.37 | MHBJAE_00670 or MHBJAE_05815 | -
acetyl-CoA:oxaloacetate C-acetyltransferase (thioester-hydrolysing) | H2O + Acetyl-CoA + Oxaloacetate => CoA + H+ + Citrate | cytosol | 2.3.3.1, 2.3.3.16, 2.3.3.3 | MHBJAE_21545 | -
citrate hydro-lyase (cis-aconitate-forming) | Citrate <=> H2O + cis-Aconitate | cytosol | 4.2.1.3, 4.2.1.4 | MHBJAE_21555 | -
isocitrate hydro-lyase (cis-aconitate-forming) | Isocitrate <=> H2O + cis-Aconitate | cytosol | 4.2.1.3 | MHBJAE_21555 | -
Succinate:CoA ligase (ADP-forming) | ATP + CoA + Succinate <=> ADP + Phosphate + Succinyl-CoA | cytosol | 6.2.1.5 | MHBJAE_14875 and MHBJAE_14870 | -
(S)-malate hydro-lyase (fumarate-forming) | L-Malate <=> H2O + Fumarate | cytosol | 4.2.1.2 | MHBJAE_06375 | -
Isocitrate:NADP+ oxidoreductase (decarboxylating) | NADP + Isocitrate <=> NADPH + H+ + Oxalosuccinate | cytosol | 1.1.1.42 | MHBJAE_21550 | -
oxalosuccinate carboxy-lyase (2-oxoglutarate-forming) | H+ + Oxalosuccinate => CO2 + 2-Oxoglutarate | cytosol | 1.1.1.42, 4.1.1.- | MHBJAE_21550 | -
2-oxoglutarate:ferredoxin oxidoreductase (decarboxylating) | CoA + 2-Oxoglutarate + 2 Oxidizedferredoxin => CO2 + H+ + Succinyl-CoA + 2 Reducedferredoxin | cytosol | 1.2.7.3 | MHBJAE_10480 and (MHBJAE_02800 or MHBJAE_10460) and (MHBJAE_02800 or MHBJAE_10475) and (MHBJAE_02805 or MHBJAE_10465) | -

Genes: MHBJAE_21550, MHBJAE_11725, MHBJAE_00670, MHBJAE_05815, MHBJAE_14875, MHBJAE_14870, MHBJAE_06375, MHBJAE_21555, MHBJAE_21545, MHBJAE_10480, MHBJAE_02800, MHBJAE_10460, MHBJAE_10475, MHBJAE_02805, MHBJAE_10465

Subsystem: Citrate cycle (TCA cycle)